Butanoate metabolism in Streptococcus agalactiae MRI Z1 211
Subsystem of AGORA2 Streptococcus agalactiae MRI Z1 211, a genome-scale metabolic model of Streptococcus agalactiae MRI Z1 211, version 2.01. It holds 5 reactions and 10 genes.

1. acetolactate decarboxylase, EC 4.1.1.5
   (S)-2-Acetolactate + H+ → (R)-Acetoin + CO2  (cytosol)
   Genes: SAG0159_RS120610 or WP_000005478.1
   MetaNetX MNXR79588

2. acetoin dehydrogenase complex, EC 2.3.1.190
   (R)-Acetoin + CoA + NAD+ ⇌ Acetaldehyde + Acetyl-CoA + H+ + NADH  (cytosol)
   Genes: SAG0159_RS117885 and SAG0159_RS117880 and SAG0159_RS117890 and SAG0159_RS117895
   MetaNetX MNXR9077

3. R R butanediol dehydrogenase, EC 1.1.1.4
   R R 2 3 Butanediol + NAD+ ⇌ (R)-Acetoin + H+ + NADH  (cytosol)
   Genes: SAG0159_RS119105
   MetaNetX MNXR79587

4. acetoacetyl-CoA reductase reversible
   Acetoacetyl-CoA + H+ + NADPH → (S)-3-hydroxybutanoyl-CoA(4-) + NADP+  (cytosol)
   Genes: (SAG0159_RS113080 or WP_000153115.1) or (WP_000153115.1 or SAG0159_RS113080)

5. succinate-semialdehyde dehydrogenase (NAD), reversible, EC 1.2.1.16, 1.2.1.24
   H2O + NAD+ + Succinic semialdehyde ⇌ 2 H+ + NADH + Succinate  (cytosol)
   Genes: SAG0159_RS116010
   MetaNetX MNXR4909

Genes: SAG0159_RS120610, WP_000005478.1, SAG0159_RS117885, SAG0159_RS117880, SAG0159_RS117890, SAG0159_RS117895, SAG0159_RS119105, SAG0159_RS113080, WP_000153115.1, SAG0159_RS116010